AGORA2 Cutibacterium acnes HL087PA3: Citric acid cycle
Organism: Cutibacterium acnes HL087PA3
21 reactions and 23 genes.

1. aconitase (half-reaction A, Citrate hydro-lyase), EC 4.2.1.3
   Citrate ⇌ cis-Aconitate + H2O  (cytosol)
   Genes: (WP_002524981.1 or HMPREF9581_RS02375) and unknown gene

2. aconitase (half-reaction B, Isocitrate hydro-lyase), EC 4.2.1.3
   cis-Aconitate + H2O ⇌ Isocitrate  (cytosol)
   Genes: (WP_002524981.1 or HMPREF9581_RS02375) and unknown gene

3. Isocitrate Dehydrogenase (NADP), EC 1.1.1.42
   Isocitrate + NADP+ → 2-Oxoglutarate + CO2 + NADPH  (cytosol)
   Genes: 765083.3.1611_10.peg or 765083.3.1611_10.peg

4. 2-oxoglutarate synthase (rev), EC 1.2.7.3
   CO2 + Reduced ferredoxin + Succinyl-CoA ⇌ 2-Oxoglutarate + CoA + Oxidized ferredoxin + H+  (cytosol)
   Genes: 765083.3.1223_15.peg

5. 2-oxoglutarate dehydrogenase, EC 1.2.4.2
   2-Oxoglutarate + H+ + Thiamine diphosphate → 3-Carboxy-1-hydroxypropyl-ThPP + CO2  (cytosol)
   Genes: 765083.3.1726_11.peg

6. 3-Carboxy-1-hydroxypropyl-ThPP:lipoamide, EC 1.2.4.2
   3-Carboxy-1-hydroxypropyl-ThPP + lipoamide ⇌ S-Succinyldihydrolipoamide + Thiamine diphosphate  (cytosol)
   Genes: 765083.3.1726_11.peg

7. Oxaloacetate synthase, reversible, EC 2.3.3.1, 2.3.3.3, 4.1.3.7
   Citrate + CoA + H+ ⇌ Acetyl-CoA + H2O + Oxaloacetate  (cytosol)
   Genes: 765083.3.1181.peg or 765083.3.1382.peg

8. Malate Dehydrogenase, EC 1.1.1.299, 1.1.1.37
   L-malate + NAD+ ⇌ H+ + NADH + Oxaloacetate  (cytosol)
   Genes: 765083.3.1607_38.peg

9. ITP oxaloacetate carboxy lyase adding ITP phosphoenolpyruvate forming, irreversible
   ITP(3-) + Oxaloacetate → CO2 + IDP(3-) + Phosphoenolpyruvate  (cytosol)
   Genes: HMPREF9581_RS03010

10. phosphoenolpyruvate carboxykinase, EC 4.1.1.49
   ATP + Oxaloacetate ⇌ ADP + CO2 + Phosphoenolpyruvate  (cytosol)

11. succinate dehyrdogenase, EC 1.3.99.1
   FADH2 + Ubiquinone-8 ⇌ FAD + Ubiquinol-8  (cytosol)
   Genes: (HMPREF9581_RS01835 or HMPREF9581_RS05950) and (HMPREF9581_RS01830 or HMPREF9581_RS05955)

12. fumarate reductase, EC 1.3.99.1
   Fumarate + Menaquinol 8 → Menaquinone 8 + Succinate  (cytosol)
   Genes: 765083.3.1152_22.peg or 765083.3.2051_23.peg or 765083.3.2052_22.peg

13. succinate dehydrogenase (irreversible) (menaquinone8)
   Menaquinone 8 + Succinate → Fumarate + Menaquinol 8  (cytosol)
   Genes: 765083.3.1151_30.peg or 765083.3.2053_30.peg

14. fumarate reductase, EC 1.3.99.1
   2-Demethylmenaquinol 8 + Fumarate → 2-Demethylmenaquinone 8 + Succinate  (cytosol)
   Genes: 765083.3.1152_22.peg or 765083.3.2051_23.peg or 765083.3.2052_22.peg

15. succinate dehydrogenase
   FAD + Succinate → FADH2 + Fumarate  (cytosol)

16. fumarate reductase, EC 1.3.99.1
   Fumarate + Ubiquinol-8 → Ubiquinone-8 + Succinate  (cytosol)

17. succinate dehydrogenase (irreversible), EC 1.3.5.2
   Ubiquinone-8 + Succinate → Fumarate + Ubiquinol-8  (cytosol)
   Genes: 765083.3.1151_30.peg or 765083.3.2053_30.peg

18. Fumarase, EC 4.2.1.2
   Fumarate + H2O ⇌ L-malate  (cytosol)
   Genes: 765083.3.329_36.peg

19. malic enzyme (NAD), EC 1.1.1.38
   L-malate + NAD+ → CO2 + NADH + Pyruvate  (cytosol)
   Genes: HMPREF9581_RS01535 or HMPREF9581_RS08020

20. succinyl-CoA synthetase (ADP-forming), EC 6.2.1.5
   ATP + CoA + Succinate ⇌ ADP + phosphate + Succinyl-CoA  (cytosol)
   Genes: 765083.3.1592_21.peg or 765083.3.1593_20.peg

21. succinyl-CoA:enzyme N6-(dihydrolipoyl)lysine S-succinyltransferase, irreversible
   dihydrolipoamide + Succinyl-CoA → S-Succinyldihydrolipoamide + CoA  (cytosol)
   Genes: 765083.3.1726_11.peg